Phycisphaera-mikurensis (paromita98/RECONSTRUCTION-OF-GENOME-SCALE-METABOLIC-MODEL): icosapentaenoate biosynthesis III (8-desaturase, mammals)
Organism: Phycisphaera mikurensis
33 reactions.

1. Butanoate:CoA ligase (AMP-forming) (rxn00873_c0), EC 6.2.1.3
   ATP + CoA + Butyrate => H+ + AMP + PPi + Butyryl-CoA  (cytosol)

2. Palmitate:CoA ligase (AMP-forming) (rxn00947_c0), EC 6.2.1.3
   ATP + CoA + Palmitate => H+ + AMP + PPi + Palmitoyl-CoA  (cytosol)

3. FACOAL140(ISO) (rxn05247_c0), EC 6.2.1.3
   ATP + CoA + fa1 => AMP + PPi + fa1coa  (cytosol)

4. FACOAL150(anteiso) (rxn05248_c0), EC 6.2.1.3
   ATP + CoA + fa4 => AMP + PPi + fa4coa  (cytosol)

5. FACOAL150(ISO) (rxn05249_c0), EC 6.2.1.3
   ATP + CoA + fa3 => AMP + PPi + fa3coa  (cytosol)

6. FACOAL160(ISO) (rxn05250_c0), EC 6.2.1.3
   ATP + CoA + fa6 => AMP + PPi + fa6coa  (cytosol)

7. FACOAL170(anteiso) (rxn05251_c0), EC 6.2.1.3
   ATP + CoA + fa12 => AMP + PPi + fa12coa  (cytosol)

8. FACOAL170(ISO) (rxn05252_c0), EC 6.2.1.3
   ATP + CoA + fa11 => AMP + PPi + fa11coa  (cytosol)

9. acyl-coenzyme A ligase (rxn05736_c0), EC 6.2.1.3
   ATP + CoA + Myristic acid => H+ + AMP + PPi + Myristoyl-CoA  (cytosol)

10. fatty-acid-CoA ligase (decanoate transport via vectoral Co-A coupling) (rxn08448_c0), EC 6.2.1.3
   ATP [cytosol] + CoA [cytosol] + H+ [extracellular space] + Decanoate [extracellular space] => 2 H+ [cytosol] + AMP [cytosol] + PPi [cytosol] + Decanoyl-CoA [cytosol]

11. fatty-acid-CoA ligase (dodecanoate transport via vectoral Co-A coupling) (rxn08449_c0), EC 6.2.1.3
   ATP [cytosol] + CoA [cytosol] + H+ [extracellular space] + ddca [extracellular space] => 2 H+ [cytosol] + AMP [cytosol] + PPi [cytosol] + Lauroyl-CoA [cytosol]

12. fatty-acid-CoA ligase (tetradecanoate transport via vectoral Co-A coupling) (rxn08450_c0), EC 6.2.1.3
   ATP [cytosol] + CoA [cytosol] + H+ [extracellular space] + Myristic acid [extracellular space] => 2 H+ [cytosol] + AMP [cytosol] + PPi [cytosol] + Myristoyl-CoA [cytosol]

13. fatty-acid-CoA ligase (tetradecenoate transport via vectoral Co-A coupling) (rxn08451_c0), EC 6.2.1.3
   ATP [cytosol] + CoA [cytosol] + H+ [extracellular space] + tetradecenoate [extracellular space] => H+ [cytosol] + AMP [cytosol] + PPi [cytosol] + Tetradecenoyl-CoA [cytosol]

14. fatty-acid-CoA ligase (hexadecanoate transport via vectoral Co-A coupling) (rxn08452_c0), EC 6.2.1.3
   ATP [cytosol] + CoA [cytosol] + H+ [extracellular space] + Palmitate [extracellular space] => 2 H+ [cytosol] + AMP [cytosol] + PPi [cytosol] + Palmitoyl-CoA [cytosol]

15. fatty-acid-CoA ligase (hexadecenoate transport via vectoral Co-A coupling) (rxn08453_c0), EC 6.2.1.3
   ATP [cytosol] + CoA [cytosol] + H+ [extracellular space] + hexadecenoate [extracellular space] => H+ [cytosol] + AMP [cytosol] + PPi [cytosol] + Hexadecenoyl-CoA [cytosol]

16. fatty-acid-CoA ligase (octadecanoate transport via vectoral Co-A coupling) (rxn08454_c0), EC 6.2.1.3
   ATP [cytosol] + CoA [cytosol] + H+ [extracellular space] + ocdca [extracellular space] => 2 H+ [cytosol] + AMP [cytosol] + PPi [cytosol] + strcoa [cytosol]

17. fatty-acid-CoA ligase (octadecenoate transport via vectoral Co-A coupling) (rxn08455_c0), EC 6.2.1.3
   ATP [cytosol] + CoA [cytosol] + H+ [extracellular space] + octadecenoate [extracellular space] => H+ [cytosol] + AMP [cytosol] + PPi [cytosol] + Octadecenoyl-CoA [cytosol]

18. fatty-acid-CoA ligase (hexanoate transport via vectoral Co-A coupling) (rxn08456_c0), EC 6.2.1.3
   ATP [cytosol] + CoA [cytosol] + H+ [extracellular space] + Hexanoate [extracellular space] => 2 H+ [cytosol] + AMP [cytosol] + PPi [cytosol] + Hexanoyl-CoA [cytosol]

19. fatty-acid-CoA ligase (octanoate transport via vectoral Co-A coupling) (rxn08457_c0), EC 6.2.1.3
   ATP [cytosol] + CoA [cytosol] + H+ [extracellular space] + octanoate [extracellular space] => 2 H+ [cytosol] + AMP [cytosol] + PPi [cytosol] + Octanoyl-CoA [cytosol]

20. octanoyl-CoA ligase (rxn09444_c0), EC 6.2.1.3
   ATP + CoA + octanoate => H+ + AMP + PPi + Octanoyl-CoA  (cytosol)

21. fatty-acid--CoA ligase (octadecynoate) (rxn09447_c0), EC 6.2.1.3
   ATP + CoA + octadecynoate => AMP + PPi + Octadecynoyl-CoA  (cytosol)

22. acyl-coenzyme A ligase (rxn09449_c0), EC 6.2.1.3
   ATP + CoA + ocdca => H+ + AMP + PPi + strcoa  (cytosol)

23. acyl-coenzyme A ligase (rxn09452_c0), EC 6.2.1.3
   ATP + CoA + ddca => H+ + AMP + PPi + Lauroyl-CoA  (cytosol)

24. fatty-acid--CoA ligase (decanoate), peroxisomal (rxn09453_c0), EC 6.2.1.3
   ATP + CoA + Decanoate => H+ + AMP + PPi + Decanoyl-CoA  (cytosol)

25. fatty-acid--CoA ligase (Iso-C16:1) (rxn10019_c0), EC 6.2.1.3
   ATP + CoA + Fatty acid (Iso-C16:1) <=> H+ + AMP + PPi + Iso-C16:1 CoA  (cytosol)

26. fatty-acid--CoA ligase (anteiso-C17:1) (rxn10020_c0), EC 6.2.1.3
   ATP + CoA + Fatty acid (Anteiso-C17:1) <=> H+ + AMP + PPi + Anteiso-C17:1 CoA  (cytosol)

27. fatty-acid--CoA ligase (Iso-C17:1) (rxn10021_c0), EC 6.2.1.3
   ATP + CoA + Fatty acid (Iso-C17:1) <=> H+ + AMP + PPi + Iso-C17:1 CoA  (cytosol)

28. fatty-acid--CoA ligase (Iso-C14:0) (rxn10404_c0), EC 6.2.1.3
   ATP + CoA + fa1 => AMP + PPi + Iso-C14:0 CoA  (cytosol)

29. fatty-acid--CoA ligase (anteiso-C15:0) (rxn10405_c0), EC 6.2.1.3
   ATP + CoA + fa4 => AMP + PPi + Anteiso-C15:0 CoA  (cytosol)

30. fatty-acid--CoA ligase (Iso-C15:0) (rxn10406_c0), EC 6.2.1.3
   ATP + CoA + fa3 => AMP + PPi + Iso-C15:0 CoA  (cytosol)

31. fatty-acid--CoA ligase (Iso-C16:0) (rxn10407_c0), EC 6.2.1.3
   ATP + CoA + fa6 => AMP + PPi + Iso-C16:0 CoA  (cytosol)

32. fatty-acid--CoA ligase (Iso-C17:0) (rxn10409_c0), EC 6.2.1.3
   ATP + CoA + fa11 => AMP + PPi + Iso-C17:0 CoA  (cytosol)

33. acyl coa transferase (c18:1(c9)) (rxn12282_c0), EC 6.2.1.3
   ATP + CoA + Oleate => H+ + AMP + PPi + cis-octadec-9-enoyl-coa  (cytosol)